Biosynthesis of amino acids - Brucella abortus bv. 2 86/8/59
KEGG pathway babo01230
Organism: Brucella abortus bv. 2 86/8/59 (Prokaryotes > Bacteria > Alphaproteobacteria > Brucella)
Derived from the reference map by orthology, which does not show that the pathway is active here.
Class: Pathway map

This map presents a modular architecture of the biosynthesis pathways of twenty amino acids, which may be viewed as consisting of the core part and its extensions. The core part is the KEGG module for conversion of three-carbon compounds from glyceraldehyde-3P to pyruvate, together with the pathways around serine and glycine. This KEGG module is the most conserved one in the KEGG MODULE database and is found in almost all the completely sequenced genomes. The extensions are the pathways containing the reaction modules RM001, RM033, RM032, and RM002 for biosynthesis of branched-chain amino acids (left) and basic amino acids (bottom), and the pathways for biosynthesis of histidine and aromatic amino acids (top right). It is interesting to note that the so-called essential amino acids that cannot be synthesized in human and other organisms generally appear in these extensions. Furthermore, the bottom extension of basic amino acids appears to be most divergent containing multiple pathways for lysine biosynthesis and multiple gene sets for arginine biosynthesis.

Valine/isoleucine biosynthesis, pyruvate => valine / 2-oxobutanoate => isoleucine (module M00019, complete in this genome):
Step 1: Pyruvate => (S)-2-Acetolactate. (S)-2-Acetolactate + CO2 <=> 2 Pyruvate (R00226, EC 2.2.1.6). Catalysed by acetolactate synthase I/II/III large subunit: ilvB (DK55_1376), DK55_2282; acetolactate synthase I/III small subunit: ilvN (DK55_1375).
Step 2: (S)-2-Acetolactate <=> 3-Hydroxy-3-methyl-2-oxobutanoic acid (R05071, EC 1.1.1.86). Catalysed by ketol-acid reductoisomerase: ilvC (DK55_1369).
Step 3: 3-Hydroxy-3-methyl-2-oxobutanoic acid => (R)-2,3-Dihydroxy-3-methylbutanoate. (R)-2,3-Dihydroxy-3-methylbutanoate + NADP+ <=> 3-Hydroxy-3-methyl-2-oxobutanoic acid + NADPH + H+ (R04440, EC 1.1.1.86). Catalysed by ketol-acid reductoisomerase: ilvC.
* Alternative to steps 2-3: (S)-2-Acetolactate => (R)-2,3-Dihydroxy-3-methylbutanoate. (R)-2,3-Dihydroxy-3-methylbutanoate + NADP+ <=> (S)-2-Acetolactate + NADPH + H+ (R04439, EC 1.1.1.86). Catalysed by ketol-acid reductoisomerase: ilvC.
Step 4: (R)-2,3-Dihydroxy-3-methylbutanoate => 3-Methyl-2-oxobutanoic acid. (R)-2,3-Dihydroxy-3-methylbutanoate <=> 3-Methyl-2-oxobutanoic acid + H2O (R04441, EC 4.2.1.9). Catalysed by dihydroxy-acid dehydratase: ilvD (DK55_117).
Step 5: 3-Methyl-2-oxobutanoic acid <=> L-Valine. L-Valine + 2-Oxoglutarate <=> 3-Methyl-2-oxobutanoic acid + L-Glutamate (R01214, EC 2.6.1.42). Catalysed by branched-chain amino acid aminotransferase: DK55_2547.
Step 6: New starting compound: 2-Oxobutanoate => (S)-2-Aceto-2-hydroxybutanoate. Pyruvate + 2-Oxobutanoate <=> (S)-2-Aceto-2-hydroxybutanoate + CO2 (R08648, EC 2.2.1.6). Catalysed by acetolactate synthase I/II/III large subunit: ilvB, DK55_2282; acetolactate synthase I/III small subunit: ilvN.
Step 7: (S)-2-Aceto-2-hydroxybutanoate <=> (R)-3-Hydroxy-3-methyl-2-oxopentanoate (R05069, EC 1.1.1.86). Catalysed by ketol-acid reductoisomerase: ilvC.
Step 8: (R)-3-Hydroxy-3-methyl-2-oxopentanoate => (R)-2,3-Dihydroxy-3-methylpentanoate. (R)-2,3-Dihydroxy-3-methylpentanoate + NADP+ <=> (R)-3-Hydroxy-3-methyl-2-oxopentanoate + NADPH + H+ (R05068, EC 1.1.1.86). Catalysed by ketol-acid reductoisomerase: ilvC.
Step 9: (R)-2,3-Dihydroxy-3-methylpentanoate => (S)-3-Methyl-2-oxopentanoic acid. (R)-2,3-Dihydroxy-3-methylpentanoate <=> (S)-3-Methyl-2-oxopentanoic acid + H2O (R05070, EC 4.2.1.9). Catalysed by dihydroxy-acid dehydratase: ilvD.
Step 10: (S)-3-Methyl-2-oxopentanoic acid <=> L-Isoleucine. L-Isoleucine + 2-Oxoglutarate <=> (S)-3-Methyl-2-oxopentanoic acid + L-Glutamate (R02199, EC 2.6.1.42). Catalysed by branched-chain amino acid aminotransferase: DK55_2547.

Lysine biosynthesis, succinyl-DAP pathway, aspartate => lysine (module M00016, complete in this genome):
Step 1: L-Aspartate => 4-Phospho-L-aspartate. ATP + L-Aspartate <=> ADP + 4-Phospho-L-aspartate (R00480, EC 2.7.2.4). Catalysed by aspartate kinase: DK55_1817.
Step 2: 4-Phospho-L-aspartate => L-Aspartate 4-semialdehyde. L-Aspartate 4-semialdehyde + Orthophosphate + NADP+ <=> 4-Phospho-L-aspartate + NADPH + H+ (R02291, EC 1.2.1.11). Catalysed by aspartate-semialdehyde dehydrogenase: asd (DK55_2341).
Step 3: L-Aspartate 4-semialdehyde => (2S,4S)-4-Hydroxy-2,3,4,5-tetrahydrodipicolinate. L-Aspartate 4-semialdehyde + Pyruvate <=> (2S,4S)-4-Hydroxy-2,3,4,5-tetrahydrodipicolinate + H2O (R10147, EC 4.3.3.7). Catalysed by 4-hydroxy-tetrahydrodipicolinate synthase: DK55_2772, dapA (DK55_668).
Step 4: (2S,4S)-4-Hydroxy-2,3,4,5-tetrahydrodipicolinate => 2,3,4,5-Tetrahydrodipicolinate. 2,3,4,5-Tetrahydrodipicolinate + NAD+ + H2O <=> (2S,4S)-4-Hydroxy-2,3,4,5-tetrahydrodipicolinate + NADH + H+ (R04198, EC 1.17.1.8). Catalysed by 4-hydroxy-tetrahydrodipicolinate reductase: dapB (DK55_2953). Alternatively: 2,3,4,5-Tetrahydrodipicolinate + NADP+ + H2O <=> (2S,4S)-4-Hydroxy-2,3,4,5-tetrahydrodipicolinate + NADPH + H+ (R04199, EC 1.17.1.8). Catalysed by 4-hydroxy-tetrahydrodipicolinate reductase: dapB.
Step 5: 2,3,4,5-Tetrahydrodipicolinate => N-Succinyl-2-L-amino-6-oxoheptanedioate. Succinyl-CoA + 2,3,4,5-Tetrahydrodipicolinate + H2O <=> CoA + N-Succinyl-2-L-amino-6-oxoheptanedioate (R04365, EC 2.3.1.117). Catalysed by 2,3,4,5-tetrahydropyridine-2,6-dicarboxylate N-succinyltransferase: dapD (DK55_2933).
Step 6: N-Succinyl-2-L-amino-6-oxoheptanedioate => N-Succinyl-LL-2,6-diaminoheptanedioate. N-Succinyl-LL-2,6-diaminoheptanedioate + 2-Oxoglutarate <=> N-Succinyl-2-L-amino-6-oxoheptanedioate + L-Glutamate (R04475, EC 2.6.1.17). Catalysed by acetylornithine/N-succinyldiaminopimelate aminotransferase: argD (DK55_350).
Step 7: N-Succinyl-LL-2,6-diaminoheptanedioate => LL-2,6-Diaminoheptanedioate. N-Succinyl-LL-2,6-diaminoheptanedioate + H2O <=> Succinate + LL-2,6-Diaminoheptanedioate (R02734, EC 3.5.1.18). Catalysed by succinyl-diaminopimelate desuccinylase: dapE (DK55_2935).
Step 8: LL-2,6-Diaminoheptanedioate <=> meso-2,6-Diaminoheptanedioate (R02735, EC 5.1.1.7). Catalysed by diaminopimelate epimerase: dapF (DK55_1872).
Step 9: meso-2,6-Diaminoheptanedioate => L-Lysine. meso-2,6-Diaminoheptanedioate <=> L-Lysine + CO2 (R00451, EC 4.1.1.20). Catalysed by diaminopimelate decarboxylase: lysA (DK55_1919).

Histidine biosynthesis, PRPP => histidine (module M00026, complete in this genome):
Step 1: 5-Phospho-alpha-D-ribose 1-diphosphate => 1-(5-Phospho-D-ribosyl)-ATP. 1-(5-Phospho-D-ribosyl)-ATP + Diphosphate <=> ATP + 5-Phospho-alpha-D-ribose 1-diphosphate (R01071, EC 2.4.2.17). Catalysed by ATP phosphoribosyltransferase: hisG (DK55_2180); ATP phosphoribosyltransferase regulatory subunit: DK55_2179.
Step 2: 1-(5-Phospho-D-ribosyl)-ATP => Phosphoribosyl-AMP. 1-(5-Phospho-D-ribosyl)-ATP + H2O <=> Phosphoribosyl-AMP + Diphosphate (R04035, EC 3.6.1.31). Catalysed by phosphoribosyl-ATP pyrophosphohydrolase: hisE (DK55_2020).
Step 3: Phosphoribosyl-AMP => 5-(5-Phospho-D-ribosylaminoformimino)-1-(5-phosphoribosyl)-imidazole-4-carboxamide. Phosphoribosyl-AMP + H2O <=> 5-(5-Phospho-D-ribosylaminoformimino)-1-(5-phosphoribosyl)-imidazole-4-carboxamide (R04037, EC 3.5.4.19). Catalysed by phosphoribosyl-AMP cyclohydrolase: DK55_1081.
Step 4: 5-(5-Phospho-D-ribosylaminoformimino)-1-(5-phosphoribosyl)-imidazole-4-carboxamide <=> N-(5'-Phospho-D-1'-ribulosylformimino)-5-amino-1-(5''-phospho-D-ribosyl)-4-imidazolecarboxamide (R04640, EC 5.3.1.16). Catalysed by phosphoribosylformimino-5-aminoimidazole carboxamide ribotide isomerase: hisA (DK55_2018).
Step 5: N-(5'-Phospho-D-1'-ribulosylformimino)-5-amino-1-(5''-phospho-D-ribosyl)-4-imidazolecarboxamide => D-erythro-1-(Imidazol-4-yl)glycerol 3-phosphate. N-(5'-Phospho-D-1'-ribulosylformimino)-5-amino-1-(5''-phospho-D-ribosyl)-4-imidazolecarboxamide + L-Glutamine <=> D-erythro-1-(Imidazol-4-yl)glycerol 3-phosphate + 1-(5'-Phosphoribosyl)-5-amino-4-imidazolecarboxamide + L-Glutamate (R04558, EC 4.3.2.10). Catalysed by imidazole glycerol-phosphate synthase subunit HisF: hisF (DK55_2019); imidazole glycerol-phosphate synthase subunit HisH: hisH (DK55_2017).
Step 6: D-erythro-1-(Imidazol-4-yl)glycerol 3-phosphate => 3-(Imidazol-4-yl)-2-oxopropyl phosphate. D-erythro-1-(Imidazol-4-yl)glycerol 3-phosphate <=> 3-(Imidazol-4-yl)-2-oxopropyl phosphate + H2O (R03457, EC 4.2.1.19). Catalysed by imidazoleglycerol-phosphate dehydratase: DK55_2015.
Step 7: 3-(Imidazol-4-yl)-2-oxopropyl phosphate => L-Histidinol phosphate. L-Histidinol phosphate + 2-Oxoglutarate <=> 3-(Imidazol-4-yl)-2-oxopropyl phosphate + L-Glutamate (R03243, EC 2.6.1.9). Catalysed by histidinol-phosphate aminotransferase: hisC (DK55_1923), DK55_660.
Step 8: L-Histidinol phosphate => L-Histidinol. L-Histidinol phosphate + H2O <=> L-Histidinol + Orthophosphate (R03013, EC 3.1.3.15). Catalysed by histidinol-phosphatase: hisN (DK55_3153).
Step 9: L-Histidinol => L-Histidinal. L-Histidinol + NAD+ <=> L-Histidinal + NADH + H+ (R03012, EC 1.1.1.23). Catalysed by histidinol dehydrogenase: hisD (DK55_303).
Step 10: L-Histidinal => L-Histidine. L-Histidinal + H2O + NAD+ <=> L-Histidine + NADH + H+ (R01163, EC 1.1.1.23). Catalysed by histidinol dehydrogenase: hisD.

Shikimate pathway, phosphoenolpyruvate + erythrose-4P => chorismate (module M00022, complete in this genome):
Step 1: Phosphoenolpyruvate + D-Erythrose 4-phosphate => 2-Dehydro-3-deoxy-D-arabino-heptonate 7-phosphate. Phosphoenolpyruvate + D-Erythrose 4-phosphate + H2O <=> 2-Dehydro-3-deoxy-D-arabino-heptonate 7-phosphate + Orthophosphate (R01826, EC 2.5.1.54). Catalysed by 3-deoxy-7-phosphoheptulonate synthase: DK55_1018.
Step 2: 2-Dehydro-3-deoxy-D-arabino-heptonate 7-phosphate => 3-Dehydroquinate. 2-Dehydro-3-deoxy-D-arabino-heptonate 7-phosphate <=> 3-Dehydroquinate + Orthophosphate (R03083, EC 4.2.3.4). Catalysed by 3-dehydroquinate synthase: aroB (DK55_1960).
Step 3: 3-Dehydroquinate => 3-Dehydroshikimate. 3-Dehydroquinate <=> 3-Dehydroshikimate + H2O (R03084, EC 4.2.1.10). Catalysed by 3-dehydroquinate dehydratase II: aroQ (DK55_917).
Step 4: 3-Dehydroshikimate => Shikimate. Shikimate + NADP+ <=> 3-Dehydroshikimate + NADPH + H+ (R02413, EC 1.1.1.25). Catalysed by shikimate dehydrogenase: aroE (DK55_2003).
Step 5: Shikimate => Shikimate 3-phosphate. ATP + Shikimate <=> ADP + Shikimate 3-phosphate (R02412, EC 2.7.1.71). Catalysed by shikimate kinase: DK55_1961.
Step 6: Shikimate 3-phosphate => 5-O-(1-Carboxyvinyl)-3-phosphoshikimate. Phosphoenolpyruvate + Shikimate 3-phosphate <=> Orthophosphate + 5-O-(1-Carboxyvinyl)-3-phosphoshikimate (R03460, EC 2.5.1.19). Catalysed by 3-phosphoshikimate 1-carboxyvinyltransferase: aroA (DK55_47).
Step 7: 5-O-(1-Carboxyvinyl)-3-phosphoshikimate => Chorismate. 5-O-(1-Carboxyvinyl)-3-phosphoshikimate <=> Chorismate + Orthophosphate (R01714, EC 4.2.3.5). Catalysed by chorismate synthase: aroC (DK55_463).

Tryptophan biosynthesis, chorismate => tryptophan (module M00023, complete in this genome):
Step 1: Chorismate => Anthranilate. Chorismate + Ammonia <=> Anthranilate + Pyruvate + H2O (R00985, EC 4.1.3.27). Catalysed by anthranilate synthase: DK55_1540. Alternatively: Chorismate + L-Glutamine <=> Anthranilate + Pyruvate + L-Glutamate (R00986, EC 4.1.3.27). Catalysed by anthranilate synthase: DK55_1540.
Step 2: Anthranilate => N-(5-Phospho-D-ribosyl)anthranilate. N-(5-Phospho-D-ribosyl)anthranilate + Diphosphate <=> Anthranilate + 5-Phospho-alpha-D-ribose 1-diphosphate (R01073, EC 2.4.2.18). Catalysed by anthranilate phosphoribosyltransferase: trpD (DK55_1146).
Step 3: N-(5-Phospho-D-ribosyl)anthranilate <=> 1-(2-Carboxyphenylamino)-1-deoxy-D-ribulose 5-phosphate (R03509, EC 5.3.1.24). Catalysed by phosphoribosylanthranilate isomerase: DK55_2042.
Step 4: 1-(2-Carboxyphenylamino)-1-deoxy-D-ribulose 5-phosphate => Indoleglycerol phosphate. 1-(2-Carboxyphenylamino)-1-deoxy-D-ribulose 5-phosphate <=> Indoleglycerol phosphate + CO2 + H2O (R03508, EC 4.1.1.48). Catalysed by indole-3-glycerol phosphate synthase: DK55_1147.
Step 5: Indoleglycerol phosphate => L-Tryptophan. L-Serine + Indoleglycerol phosphate <=> L-Tryptophan + D-Glyceraldehyde 3-phosphate + H2O (R02722, EC 4.2.1.20). Catalysed by tryptophan synthase alpha chain: trpA (DK55_2039); tryptophan synthase beta chain: trpB (DK55_2041).

Glycolysis, core module involving three-carbon compounds (module M00002, complete in this genome):
Step 1: Glycerone phosphate <=> D-Glyceraldehyde 3-phosphate. D-Glyceraldehyde 3-phosphate <=> Glycerone phosphate (R01015, EC 5.3.1.1). Catalysed by triosephosphate isomerase (TIM): tpiA (DK55_1144).
Step 2: D-Glyceraldehyde 3-phosphate <=> 3-Phospho-D-glyceroyl phosphate. D-Glyceraldehyde 3-phosphate + Orthophosphate + NAD+ <=> 3-Phospho-D-glyceroyl phosphate + NADH + H+ (R01061, EC 1.2.1.12). Catalysed by glyceraldehyde 3-phosphate dehydrogenase (phosphorylating): gap (DK55_1690).
Step 3: 3-Phospho-D-glyceroyl phosphate <=> 3-Phospho-D-glycerate. ATP + 3-Phospho-D-glycerate <=> ADP + 3-Phospho-D-glyceroyl phosphate (R01512, EC 2.7.2.3). Catalysed by phosphoglycerate kinase: DK55_1691.
Step 4: 3-Phospho-D-glycerate <=> 2-Phospho-D-glycerate. 2-Phospho-D-glycerate <=> 3-Phospho-D-glycerate (R01518, EC 5.4.2.11). Catalysed by 2,3-bisphosphoglycerate-dependent phosphoglycerate mutase: gpm1 (DK55_2954).
Step 5: 2-Phospho-D-glycerate <=> Phosphoenolpyruvate. 2-Phospho-D-glycerate <=> Phosphoenolpyruvate + H2O (R00658, EC 4.2.1.11). Catalysed by enolase 1/2/3: eno (DK55_1139).
Step 6: Phosphoenolpyruvate => Pyruvate. ATP + Pyruvate <=> ADP + Phosphoenolpyruvate (R00200, EC 2.7.1.40). Catalysed by pyruvate kinase: pyk (DK55_1709).

Threonine biosynthesis, aspartate => homoserine => threonine (module M00018, complete in this genome):
Step 1: L-Aspartate => 4-Phospho-L-aspartate. Reaction R00480 (DK55_1817), as in step 1 of module M00016.
Step 2: 4-Phospho-L-aspartate => L-Aspartate 4-semialdehyde. Reaction R02291 (asd), as in step 2 of module M00016.
Step 3: L-Aspartate 4-semialdehyde => L-Homoserine. L-Homoserine + NAD+ <=> L-Aspartate 4-semialdehyde + NADH + H+ (R01773, EC 1.1.1.3). Catalysed by homoserine dehydrogenase: DK55_1269. Alternatively: L-Homoserine + NADP+ <=> L-Aspartate 4-semialdehyde + NADPH + H+ (R01775, EC 1.1.1.3). Catalysed by homoserine dehydrogenase: DK55_1269.
Step 4: L-Homoserine => O-Phospho-L-homoserine. ATP + L-Homoserine <=> ADP + O-Phospho-L-homoserine (R01771, EC 2.7.1.39). Catalysed by homoserine kinase type II: thrB (DK55_508).
Step 5: O-Phospho-L-homoserine => L-Threonine. O-Phospho-L-homoserine + H2O <=> L-Threonine + Orthophosphate (R01466, EC 4.2.3.1). Catalysed by threonine synthase: thrC (DK55_516).

Ornithine biosynthesis, glutamate => ornithine (module M00028, complete in this genome):
Step 1: L-Glutamate => N-Acetyl-L-glutamate. Acetyl-CoA + L-Glutamate <=> CoA + N-Acetyl-L-glutamate (R00259, EC 2.3.1.1). Catalysed by glutamate N-acetyltransferase / amino-acid N-acetyltransferase: argJ (DK55_1881).
Step 2: N-Acetyl-L-glutamate => N-Acetyl-L-glutamate 5-phosphate. ATP + N-Acetyl-L-glutamate <=> ADP + N-Acetyl-L-glutamate 5-phosphate (R02649, EC 2.7.2.8). Catalysed by acetylglutamate kinase: argB (DK55_2930).
Step 3: N-Acetyl-L-glutamate 5-phosphate => N-Acetyl-L-glutamate 5-semialdehyde. N-Acetyl-L-glutamate 5-semialdehyde + Orthophosphate + NADP+ <=> N-Acetyl-L-glutamate 5-phosphate + NADPH + H+ (R03443, EC 1.2.1.38). Catalysed by N-acetyl-gamma-glutamyl-phosphate reductase: argC (DK55_804).
Step 4: N-Acetyl-L-glutamate 5-semialdehyde => N-Acetylornithine. N-Acetylornithine + 2-Oxoglutarate <=> N-Acetyl-L-glutamate 5-semialdehyde + L-Glutamate (R02283, EC 2.6.1.11). Catalysed by acetylornithine/N-succinyldiaminopimelate aminotransferase: argD.
Step 5: N-Acetylornithine => L-Ornithine. N-Acetylornithine + L-Glutamate <=> L-Ornithine + N-Acetyl-L-glutamate (R02282, EC 2.3.1.35). Catalysed by glutamate N-acetyltransferase / amino-acid N-acetyltransferase: argJ.

Pentose phosphate pathway, non-oxidative phase, fructose-6P => ribose-5P (module M00007, complete in this genome):
Step 1: D-Fructose 6-phosphate + D-Glyceraldehyde 3-phosphate <=> D-Erythrose 4-phosphate + D-Xylulose 5-phosphate (R01067, EC 2.2.1.1). Catalysed by transketolase: tkt (DK55_1689).
Step 2: D-Erythrose 4-phosphate + D-Fructose 6-phosphate <=> Sedoheptulose 7-phosphate + D-Glyceraldehyde 3-phosphate. Sedoheptulose 7-phosphate + D-Glyceraldehyde 3-phosphate <=> D-Erythrose 4-phosphate + D-Fructose 6-phosphate (R08575, EC 2.2.1.2). Catalysed by transaldolase: fsa (DK55_1754).
Step 3: Sedoheptulose 7-phosphate + D-Glyceraldehyde 3-phosphate <=> D-Ribose 5-phosphate + D-Xylulose 5-phosphate (R01641, EC 2.2.1.1). Catalysed by transketolase: tkt.
Step 4: D-Xylulose 5-phosphate <=> D-Ribulose 5-phosphate. D-Ribulose 5-phosphate <=> D-Xylulose 5-phosphate (R01529, EC 5.1.3.1). Catalysed by ribulose-phosphate 3-epimerase: rpe (DK55_862).
Step 5: D-Ribulose 5-phosphate <=> D-Ribose 5-phosphate. D-Ribose 5-phosphate <=> D-Ribulose 5-phosphate (R01056, EC 5.3.1.6). Catalysed by ribose 5-phosphate isomerase A: rpiA (DK55_1015).

Serine biosynthesis, glycerate-3P => serine (module M00020, complete in this genome):
Step 1: 3-Phospho-D-glycerate <=> 3-Phosphonooxypyruvate. 3-Phospho-D-glycerate + NAD+ <=> 3-Phosphonooxypyruvate + NADH + H+ (R01513, EC 1.1.1.95). Catalysed by D-3-phosphoglycerate dehydrogenase / 2-oxoglutarate reductase: serA (DK55_1652), DK55_2744.
Step 2: 3-Phosphonooxypyruvate <=> O-Phospho-L-serine. O-Phospho-L-serine + 2-Oxoglutarate <=> 3-Phosphonooxypyruvate + L-Glutamate (R04173, EC 2.6.1.52). Catalysed by phosphoserine aminotransferase: DK55_1653.
Step 3: O-Phospho-L-serine => L-Serine. O-Phospho-L-serine + H2O <=> L-Serine + Orthophosphate (R00582, EC 3.1.3.3). Catalysed by phosphoserine phosphatase: serB (DK55_1378).

Citrate cycle, first carbon oxidation, oxaloacetate => 2-oxoglutarate (module M00010, complete in this genome):
Step 1: Oxaloacetate + Acetyl-CoA => Citrate. Citrate + CoA <=> Acetyl-CoA + H2O + Oxaloacetate (R00351, EC 2.3.3.1). Catalysed by citrate synthase: gltA (DK55_1153).
Step 2: Citrate => Isocitrate. Citrate <=> cis-Aconitate + H2O (R01325, EC 4.2.1.3). Catalysed by aconitate hydratase: acnA (DK55_111). Then: Isocitrate <=> cis-Aconitate + H2O (R01900, EC 4.2.1.3). Catalysed by aconitate hydratase: acnA. Alternatively: Citrate <=> Isocitrate (R01324, EC 4.2.1.3). Catalysed by aconitate hydratase: acnA.
Step 3: Isocitrate => 2-Oxoglutarate. Isocitrate + NADP+ <=> Oxalosuccinate + NADPH + H+ (R01899, EC 1.1.1.42). Catalysed by isocitrate dehydrogenase: DK55_1199. Then: Oxalosuccinate <=> 2-Oxoglutarate + CO2 (R00268, EC 1.1.1.42). Catalysed by isocitrate dehydrogenase: DK55_1199. Alternatively: Isocitrate + NADP+ <=> 2-Oxoglutarate + CO2 + NADPH + H+ (R00267, EC 1.1.1.42). Catalysed by isocitrate dehydrogenase: DK55_1199.

Proline biosynthesis, glutamate => proline (module M00015, complete in this genome):
Step 1: L-Glutamate => L-Glutamyl 5-phosphate. ATP + L-Glutamate <=> ADP + L-Glutamyl 5-phosphate (R00239, EC 2.7.2.11). Catalysed by glutamate 5-kinase: proB (DK55_1790).
Step 2: L-Glutamyl 5-phosphate => L-Glutamate 5-semialdehyde. L-Glutamate 5-semialdehyde + Orthophosphate + NADP+ <=> L-Glutamyl 5-phosphate + NADPH + H+ (R03313, EC 1.2.1.41). Catalysed by glutamate-5-semialdehyde dehydrogenase: proA (DK55_1789).
Step 3: L-Glutamate 5-semialdehyde => (S)-1-Pyrroline-5-carboxylate. L-Glutamate 5-semialdehyde <=> (S)-1-Pyrroline-5-carboxylate + H2O (R03314). Non-enzymatic.
Step 4: (S)-1-Pyrroline-5-carboxylate => L-Proline. L-Proline + NADP+ <=> (S)-1-Pyrroline-5-carboxylate + NADPH + H+ (R01251, EC 1.5.1.2). Catalysed by pyrroline-5-carboxylate reductase: proC (DK55_2443).

Arginine biosynthesis, ornithine => arginine (module M00844, complete in this genome):
Step 1: Carbamoyl phosphate + L-Ornithine => L-Citrulline. Carbamoyl phosphate + L-Ornithine <=> Orthophosphate + L-Citrulline (R01398, EC 2.1.3.3). Catalysed by ornithine carbamoyltransferase: argF (DK55_351).
Step 2: L-Citrulline + L-Aspartate => N-(L-Arginino)succinate. ATP + L-Citrulline + L-Aspartate <=> AMP + Diphosphate + N-(L-Arginino)succinate (R01954, EC 6.3.4.5). Catalysed by argininosuccinate synthase: argG (DK55_92).
Step 3: N-(L-Arginino)succinate => L-Arginine + Fumarate. N-(L-Arginino)succinate <=> Fumarate + L-Arginine (R01086, EC 4.3.2.1). Catalysed by argininosuccinate lyase: argH (DK55_1917).

Cysteine biosynthesis, serine => cysteine (module M00021, complete in this genome):
Step 1: L-Serine => O-Acetyl-L-serine. L-Serine + Acetyl-CoA <=> O-Acetyl-L-serine + CoA (R00586, EC 2.3.1.30). Catalysed by serine O-acetyltransferase: cysE (DK55_1259).
Step 2: O-Acetyl-L-serine + Hydrogen sulfide => L-Cysteine. O-Acetyl-L-serine + Hydrogen sulfide <=> L-Cysteine + Acetate (R00897, EC 2.5.1.47). Catalysed by cysteine synthase: DK55_1057, DK55_1904.

Methionine biosynthesis, aspartate => homoserine => methionine (module M00017, partly present):
Step 1: L-Aspartate => 4-Phospho-L-aspartate. Reaction R00480 (DK55_1817), as in step 1 of module M00016.
Step 2: 4-Phospho-L-aspartate => L-Aspartate 4-semialdehyde. Reaction R02291 (asd), as in step 2 of module M00016.
Step 3: L-Aspartate 4-semialdehyde => L-Homoserine. Reaction R01773 (DK55_1269), as in step 3 of module M00018. Alternatively: Reaction R01775 (DK55_1269), as in step 3 of module M00018.
Step 4: L-Homoserine => O-Succinyl-L-homoserine. Succinyl-CoA + L-Homoserine <=> CoA + O-Succinyl-L-homoserine (R01777, EC 2.3.1.46). Catalysed by homoserine O-succinyltransferase/O-acetyltransferase: metA (DK55_2713).
Step 5: O-Succinyl-L-homoserine => L-Cystathionine. Reaction R03260. No gene is listed for this step.
Step 6: From the product of step 3: L-Homoserine => O-Phospho-L-homoserine. Reaction R01771 (thrB), as in step 4 of module M00018.
Step 7: O-Phospho-L-homoserine => L-Cystathionine. Reaction R13363. No gene is listed for this step.
Step 8: L-Cystathionine => L-Homocysteine. L-Cystathionine + H2O <=> L-Homocysteine + Ammonia + Pyruvate (R01286, EC 4.4.1.13). Catalysed by cysteine-S-conjugate beta-lyase: metC (DK55_759).
Step 9: L-Homocysteine => L-Methionine. 5-Methyltetrahydrofolate + L-Homocysteine <=> Tetrahydrofolate + L-Methionine (R00946, EC 2.1.1.13). Catalysed by 5-methyltetrahydrofolate--homocysteine methyltransferase: metH (DK55_203).

Phenylalanine biosynthesis, chorismate => phenylpyruvate => phenylalanine (module M00024, partly present):
Step 1: Chorismate <=> Prephenate (R01715, EC 5.4.99.5). Catalysed by chorismate mutase: DK55_1772.
Step 2: Prephenate => Phenylpyruvate. Prephenate <=> Phenylpyruvate + H2O + CO2 (R01373, EC 4.2.1.51). Catalysed by prephenate dehydratase: DK55_58.
Step 3: Phenylpyruvate => L-Phenylalanine. L-Phenylalanine + 2-Oxoglutarate <=> Phenylpyruvate + L-Glutamate (R00694, EC 2.6.1.1, 2.6.1.9). Catalysed by aspartate aminotransferase: DK55_1474; histidinol-phosphate aminotransferase: hisC, DK55_660.

Isoleucine biosynthesis, pyruvate => 2-oxobutanoate (module M00535, partly present):
Step 1: Pyruvate => (R)-2-Methylmalate. Reaction R07399. No gene is listed for this step.
Step 2: (R)-2-Methylmalate => 2-Methylmaleate. (R)-2-Methylmalate <=> 2-Methylmaleate + H2O (R03896, EC 4.2.1.35). Catalysed by 3-isopropylmalate/(R)-2-methylmalate dehydratase large subunit: leuC (DK55_1849); 3-isopropylmalate/(R)-2-methylmalate dehydratase small subunit: leuD (DK55_2345).
Step 3: 2-Methylmaleate => D-erythro-3-Methylmalate. 2-Methylmaleate + H2O <=> D-erythro-3-Methylmalate (R03898, EC 4.2.1.35). Catalysed by 3-isopropylmalate/(R)-2-methylmalate dehydratase large subunit: leuC; 3-isopropylmalate/(R)-2-methylmalate dehydratase small subunit: leuD.
Step 4: D-erythro-3-Methylmalate => 2-Oxobutanoate. 2-Oxobutanoate + CO2 + NADH + H+ <=> D-erythro-3-Methylmalate + NAD+ (R00994, EC 1.1.1.85). Catalysed by 3-isopropylmalate dehydrogenase: leuB (DK55_2338).

Further reactions:
* L-Threonine => 2-Oxobutanoate. L-Threonine <=> 2-Oxobutanoate + Ammonia (R00996, EC 4.3.1.19). Catalysed by threonine dehydratase: ilvA (DK55_1055).
* L-Methionine => S-Adenosyl-L-methionine. Orthophosphate + Diphosphate + S-Adenosyl-L-methionine <=> ATP + L-Methionine + H2O (R00177, EC 2.5.1.6). Catalysed by S-adenosylmethionine synthetase: metK (DK55_2090).
* S-Adenosyl-L-homocysteine => S-Ribosyl-L-homocysteine. S-Adenosyl-L-homocysteine + H2O <=> S-Ribosyl-L-homocysteine + Adenine (R00194, EC 3.2.2.9). Catalysed by adenosylhomocysteine nucleosidase: DK55_2799.
* L-Arginine => L-Ornithine + Urea. L-Arginine + H2O <=> L-Ornithine + Urea (R00551, EC 3.5.3.1). Catalysed by arginase: rocF (DK55_2328).
* D-Fructose 1,6-bisphosphate <=> D-Glyceraldehyde 3-phosphate. D-Fructose 1,6-bisphosphate <=> Glycerone phosphate + D-Glyceraldehyde 3-phosphate (R01068, EC 4.1.2.13). Catalysed by fructose-bisphosphate aldolase, class II: fba (DK55_2355).
* Prephenate => 3-(4-Hydroxyphenyl)pyruvate. Prephenate + NAD+ <=> 3-(4-Hydroxyphenyl)pyruvate + CO2 + NADH + H+ (R01728, EC 1.3.1.12). Catalysed by cyclohexadieny/prephenate dehydrogenase: DK55_1925.
* 3-(4-Hydroxyphenyl)pyruvate => L-Tyrosine. L-Tyrosine + 2-Oxoglutarate <=> 3-(4-Hydroxyphenyl)pyruvate + L-Glutamate (R00734, EC 2.6.1.1, 2.6.1.9). Catalysed by aspartate aminotransferase: DK55_1474; histidinol-phosphate aminotransferase: hisC, DK55_660.
* L-Arogenate => L-Tyrosine. L-Arogenate + NAD+ <=> L-Tyrosine + CO2 + NADH + H+ (R00732, EC 1.3.1.43). Catalysed by cyclohexadieny/prephenate dehydrogenase: DK55_1925.
* L-Arogenate => L-Phenylalanine. L-Arogenate <=> L-Phenylalanine + H2O + CO2 (R00691, EC 4.2.1.51). Catalysed by prephenate dehydratase: DK55_58.
* D-Ribose 5-phosphate => 5-Phospho-alpha-D-ribose 1-diphosphate. ATP + D-Ribose 5-phosphate <=> AMP + 5-Phospho-alpha-D-ribose 1-diphosphate (R01049, EC 2.7.6.1). Catalysed by ribose-phosphate pyrophosphokinase: prs (DK55_1506).
* Pyruvate => Oxaloacetate. ATP + Pyruvate + HCO3- <=> ADP + Orthophosphate + Oxaloacetate (R00344, EC 6.4.1.1). Catalysed by pyruvate carboxylase: pyc (DK55_1734).
* 3-Methyl-2-oxobutanoic acid => alpha-Isopropylmalate. alpha-Isopropylmalate + CoA <=> Acetyl-CoA + 3-Methyl-2-oxobutanoic acid + H2O (R01213, EC 2.3.3.13). Catalysed by 2-isopropylmalate synthase: leuA (DK55_1538), DK55_698, DK55_700.
* alpha-Isopropylmalate => (2R,3S)-3-Isopropylmalate. (2R,3S)-3-Isopropylmalate <=> alpha-Isopropylmalate (R10170, EC 4.2.1.33). Catalysed by 3-isopropylmalate/(R)-2-methylmalate dehydratase large subunit: leuC; 3-isopropylmalate/(R)-2-methylmalate dehydratase small subunit: leuD.
* (2R,3S)-3-Isopropylmalate => 4-Methyl-2-oxopentanoate. (2R,3S)-3-Isopropylmalate + NAD+ <=> 4-Methyl-2-oxopentanoate + CO2 + NADH + H+ (R10052, EC 1.1.1.85). Catalysed by 3-isopropylmalate dehydrogenase: leuB.
* L-Aspartate <=> Oxaloacetate. L-Aspartate + 2-Oxoglutarate <=> Oxaloacetate + L-Glutamate (R00355, EC 2.6.1.1). Catalysed by aspartate aminotransferase: DK55_1474.
* L-Glutamate => L-Glutamine. ATP + L-Glutamate + Ammonia <=> ADP + Orthophosphate + L-Glutamine (R00253, EC 6.3.1.2). Catalysed by glutamine synthetase: glnA (DK55_1010), DK55_2457, DK55_2488.
* L-Glutamine => L-Glutamate. 2 L-Glutamate + NADP+ <=> L-Glutamine + 2-Oxoglutarate + NADPH + H+ (R00114, EC 1.4.1.13). Catalysed by glutamate synthase (NADPH) large chain: DK55_3158; glutamate synthase (NADPH) small chain: gltD (DK55_3159).
* L-Threonine <=> Glycine. L-Threonine <=> Glycine + Acetaldehyde (R00751, EC 4.1.2.48). Catalysed by threonine aldolase: psald (DK55_3157).
* Glycine <=> L-Serine. 5,10-Methylenetetrahydrofolate + Glycine + H2O <=> Tetrahydrofolate + L-Serine (R00945, EC 2.1.2.1). Catalysed by glycine hydroxymethyltransferase: DK55_782.
* L-Serine => Pyruvate. L-Serine <=> Pyruvate + Ammonia (R00220, EC 4.3.1.17, 4.3.1.19). Catalysed by L-serine dehydratase: DK55_1178; threonine dehydratase: ilvA.
* L-Ornithine => L-Proline. L-Ornithine <=> L-Proline + Ammonia (R00671, EC 4.3.1.12). Catalysed by ornithine cyclodeaminase: DK55_2329.
* (S)-1-Pyrroline-5-carboxylate => L-Proline. L-Proline + NAD+ <=> (S)-1-Pyrroline-5-carboxylate + NADH + H+ (R01248, EC 1.5.1.2). Catalysed by pyrroline-5-carboxylate reductase: proC.
* O-Phospho-L-serine => L-Cysteine. O-Phospho-L-serine + Hydrogen sulfide <=> L-Cysteine + Orthophosphate (R07274, EC 2.5.1.47). Catalysed by cysteine synthase: DK55_1057, DK55_1904.
* L-Histidinol => L-Histidine. L-Histidinol + 2 NAD+ + H2O <=> L-Histidine + 2 NADH + 2 H+ (R01158, EC 1.1.1.23). Catalysed by histidinol dehydrogenase: hisD.
* L-Leucine <=> 4-Methyl-2-oxopentanoate. L-Leucine + 2-Oxoglutarate <=> 4-Methyl-2-oxopentanoate + L-Glutamate (R01090, EC 2.6.1.42). Catalysed by branched-chain amino acid aminotransferase: DK55_2547.

Modules complete in this genome:
* Valine/isoleucine biosynthesis, pyruvate => valine / 2-oxobutanoate => isoleucine (M00019)
* Serine biosynthesis, glycerate-3P => serine (M00020)
* Cysteine biosynthesis, serine => cysteine (M00021)
* Shikimate pathway, phosphoenolpyruvate + erythrose-4P => chorismate (M00022)
* Tryptophan biosynthesis, chorismate => tryptophan (M00023)
* Histidine biosynthesis, PRPP => histidine (M00026)
* Ornithine biosynthesis, glutamate => ornithine (M00028)
* Citrate cycle, first carbon oxidation, oxaloacetate => 2-oxoglutarate (M00010)
* Glycolysis, core module involving three-carbon compounds (M00002)
* PRPP biosynthesis, ribose-5P => PRPP (M00005)
* Pentose phosphate pathway, non-oxidative phase, fructose-6P => ribose-5P (M00007)
* Proline biosynthesis, glutamate => proline (M00015)
* Lysine biosynthesis, succinyl-DAP pathway, aspartate => lysine (M00016)
* Threonine biosynthesis, aspartate => homoserine => threonine (M00018)
* Isoleucine biosynthesis, threonine => 2-oxobutanoate => isoleucine (M00570)
* Leucine biosynthesis, 2-oxoisovalerate => 2-oxoisocaproate (M00432)
* Arginine biosynthesis, ornithine => arginine (M00844)
